One subsystem of workspaceWorkingMsiModel25Aug (franciscozorrilla/Chalmers-iGEM2018), a genome-scale metabolic model of an organism or community that the file does not name: 20 reactions and 22 genes.

1. 1,3-beta-glucan synthase, EC 2.4.1.34
   UDP-D-glucose -> (1->3)-beta-D-glucan + H+ + UDP  (system)
   Genes: (KQC43849.1 and KQC42449.1) or KQC42051.1 or KQC42421.1 or KQC43145.1 or KQC43849.1 or KQC45241.1
   Note: Reaction included by getModelFromHomology

2. catalase, EC 1.11.1.6
   2 hydrogen peroxide -> 2 H2O + oxygen  (system)
   Genes: KQC43801.1 or KQC44730.1
   Note: Reaction included by getModelFromHomology

3. glycerol-3-phosphate dehydrogenase (NAD), EC 1.1.1.8
   dihydroxyacetone phosphate + H+ + NADH -> glycerol 3-phosphate + NAD  (system)
   Genes: KQC41191.1 or KQC44985.1
   Note: Reaction included by getModelFromHomology

4. L-lactaldehyde:NADP+ 1-oxidoreductase, EC 1.1.1.-, 1.1.1.21, 1.1.1.265, 1.1.1.283
   H+ + methylglyoxal + NADPH -> (S)-lactaldehyde + NADP(+)  (system)
   Genes: KQC41275.1 or KQC42888.1 or KQC43471.1 or KQC43915.1 or KQC44014.1 or KQC44477.1
   Note: Reaction included by getModelFromHomology

5. phosphatidylinositol 4-kinase (1-16:0, 2-16:1), cell envelope, EC 2.7.1.67
   ATP + 1-phosphatidyl-1D-myo-inositol (1-16:0, 2-16:1) -> ADP + H+ + 1-phosphatidyl-1D-myo-inositol 4-phosphate (1-16:0, 2-16:1)  (system)
   Genes: (KQC44627.1 and KQC41583.1) or KQC41583.1 or KQC42389.1 or KQC43062.1 or KQC43063.1
   Note: Reaction included by getModelFromHomology

6. PI 4-P 5-kinase (1-16:0, 2-16:1), nucleus, EC 2.7.1.68
   ATP + 1-phosphatidyl-1D-myo-inositol 4-phosphate (1-16:0, 2-16:1) -> ADP + H+ + 1-phosphatidyl-1D-myo-inositol 4,5-bisphosphate (1-16:0, 2-16:1)  (system)
   Genes: KQC44772.1
   Note: Reaction included by getModelFromHomology

7. phosphatidylinositol 4-kinase (1-16:1, 2-16:1), cell envelope, EC 2.7.1.67
   ATP + 1-phosphatidyl-1D-myo-inositol (1-16:1, 2-16:1) -> ADP + H+ + 1-phosphatidyl-1D-myo-inositol 4-phosphate (1-16:1, 2-16:1)  (system)
   Genes: (KQC44627.1 and KQC41583.1) or KQC41583.1 or KQC42389.1 or KQC43062.1 or KQC43063.1
   Note: Reaction included by getModelFromHomology

8. PI 4-P 5-kinase (1-16:1, 2-16:1), nucleus, EC 2.7.1.68
   ATP + 1-phosphatidyl-1D-myo-inositol 4-phosphate (1-16:1, 2-16:1) -> ADP + H+ + 1-phosphatidyl-1D-myo-inositol 4,5-bisphosphate (1-16:1, 2-16:1)  (system)
   Genes: KQC44772.1
   Note: Reaction included by getModelFromHomology

9. phosphatidylinositol 4-kinase (1-18:0, 2-16:1), cell envelope, EC 2.7.1.67
   ATP + 1-phosphatidyl-1D-myo-inositol (1-18:0, 2-16:1) -> ADP + H+ + 1-phosphatidyl-1D-myo-inositol 4-phosphate (1-18:0, 2-16:1)  (system)
   Genes: (KQC44627.1 and KQC41583.1) or KQC41583.1 or KQC42389.1 or KQC43062.1 or KQC43063.1
   Note: Reaction included by getModelFromHomology

10. PI 4-P 5-kinase (1-18:0, 2-16:1), nucleus, EC 2.7.1.68
   ATP + 1-phosphatidyl-1D-myo-inositol 4-phosphate (1-18:0, 2-16:1) -> ADP + H+ + 1-phosphatidyl-1D-myo-inositol 4,5-bisphosphate (1-18:0, 2-16:1)  (system)
   Genes: KQC44772.1
   Note: Reaction included by getModelFromHomology

11. phosphatidylinositol 4-kinase (1-18:1, 2-16:1), cell envelope, EC 2.7.1.67
   ATP + 1-phosphatidyl-1D-myo-inositol (1-18:1, 2-16:1) -> ADP + H+ + 1-phosphatidyl-1D-myo-inositol 4-phosphate (1-18:1, 2-16:1)  (system)
   Genes: (KQC44627.1 and KQC41583.1) or KQC41583.1 or KQC42389.1 or KQC43062.1 or KQC43063.1
   Note: Reaction included by getModelFromHomology

12. PI 4-P 5-kinase (1-18:1, 2-16:1), nucleus, EC 2.7.1.68
   ATP + 1-phosphatidyl-1D-myo-inositol 4-phosphate (1-18:1, 2-16:1) -> ADP + H+ + 1-phosphatidyl-1D-myo-inositol 4,5-bisphosphate (1-18:1, 2-16:1)  (system)
   Genes: KQC44772.1
   Note: Reaction included by getModelFromHomology

13. phosphatidylinositol 4-kinase (1-16:0, 2-18:1), cell envelope, EC 2.7.1.67
   ATP + 1-phosphatidyl-1D-myo-inositol (1-16:0, 2-18:1) -> ADP + H+ + 1-phosphatidyl-1D-myo-inositol 4-phosphate (1-16:0, 2-18:1)  (system)
   Genes: (KQC44627.1 and KQC41583.1) or KQC41583.1 or KQC42389.1 or KQC43062.1 or KQC43063.1
   Note: Reaction included by getModelFromHomology

14. PI 4-P 5-kinase (1-16:0, 2-18:1), nucleus, EC 2.7.1.68
   ATP + 1-phosphatidyl-1D-myo-inositol 4-phosphate (1-16:0, 2-18:1) -> ADP + H+ + 1-phosphatidyl-1D-myo-inositol 4,5-bisphosphate (1-16:0, 2-18:1)  (system)
   Genes: KQC44772.1
   Note: Reaction included by getModelFromHomology

15. phosphatidylinositol 4-kinase (1-16:1, 2-18:1), cell envelope, EC 2.7.1.67
   ATP + 1-phosphatidyl-1D-myo-inositol (1-16:1, 2-18:1) -> ADP + H+ + 1-phosphatidyl-1D-myo-inositol 4-phosphate (1-16:1, 2-18:1)  (system)
   Genes: (KQC44627.1 and KQC41583.1) or KQC41583.1 or KQC42389.1 or KQC43062.1 or KQC43063.1
   Note: Reaction included by getModelFromHomology

16. PI 4-P 5-kinase (1-16:1, 2-18:1), nucleus, EC 2.7.1.68
   ATP + 1-phosphatidyl-1D-myo-inositol 4-phosphate (1-16:1, 2-18:1) -> ADP + H+ + 1-phosphatidyl-1D-myo-inositol 4,5-bisphosphate (1-16:1, 2-18:1)  (system)
   Genes: KQC44772.1
   Note: Reaction included by getModelFromHomology

17. phosphatidylinositol 4-kinase (1-18:0, 2-18:1), cell envelope, EC 2.7.1.67
   ATP + 1-phosphatidyl-1D-myo-inositol (1-18:0, 2-18:1) -> ADP + H+ + 1-phosphatidyl-1D-myo-inositol 4-phosphate (1-18:0, 2-18:1)  (system)
   Genes: (KQC44627.1 and KQC41583.1) or KQC41583.1 or KQC42389.1 or KQC43062.1 or KQC43063.1
   Note: Reaction included by getModelFromHomology

18. PI 4-P 5-kinase (1-18:0, 2-18:1), nucleus, EC 2.7.1.68
   ATP + 1-phosphatidyl-1D-myo-inositol 4-phosphate (1-18:0, 2-18:1) -> ADP + H+ + 1-phosphatidyl-1D-myo-inositol 4,5-bisphosphate (1-18:0, 2-18:1)  (system)
   Genes: KQC44772.1
   Note: Reaction included by getModelFromHomology

19. phosphatidylinositol 4-kinase (1-18:1, 2-18:1), cell envelope, EC 2.7.1.67
   ATP + 1-phosphatidyl-1D-myo-inositol (1-18:1, 2-18:1) -> ADP + H+ + 1-phosphatidyl-1D-myo-inositol 4-phosphate (1-18:1, 2-18:1)  (system)
   Genes: (KQC44627.1 and KQC41583.1) or KQC41583.1 or KQC42389.1 or KQC43062.1 or KQC43063.1
   Note: Reaction included by getModelFromHomology

20. PI 4-P 5-kinase (1-18:1, 2-18:1), nucleus, EC 2.7.1.68
   ATP + 1-phosphatidyl-1D-myo-inositol 4-phosphate (1-18:1, 2-18:1) -> ADP + H+ + 1-phosphatidyl-1D-myo-inositol 4,5-bisphosphate (1-18:1, 2-18:1)  (system)
   Genes: KQC44772.1
   Note: Reaction included by getModelFromHomology

Genes: KQC43849.1, KQC42449.1, KQC42051.1, KQC42421.1, KQC43145.1, KQC45241.1, KQC43801.1, KQC44730.1, KQC41191.1, KQC44985.1, KQC41275.1, KQC42888.1, KQC43471.1, KQC43915.1, KQC44014.1, KQC44477.1, KQC44627.1, KQC41583.1, KQC42389.1, KQC43062.1, KQC43063.1, KQC44772.1

Subsystem: MAPK signaling pathway - yeast